One subsystem of The Consensus Genome-Scale Metabolic Model of Yeast (hongzhonglu/digital_cell_course), a genome-scale metabolic model of Saccharomyces cerevisiae S288C: 8 reactions and 11 genes.

1. aldehyde dehydrogenase (2-phenylethanol, NAD), EC 1.1.1.1
   H+ + NADH + phenylacetaldehyde => 2-phenylethanol + NAD  (mitochondrion)
   Genes: ADH4 or ADH3
   Evidence: PMID 12499363

2. phenylpyruvate decarboxylase, EC 4.1.1.43
   H+ + keto-phenylpyruvate => carbon dioxide + phenylacetaldehyde  (cytoplasm)
   Genes: ARO10
   Evidence: PMID 12902239
   Note: MetaNetX ID curated (PR #220)

3. aldehyde dehydrogenase (2-phenylethanol, NAD), EC 1.1.1.-, 1.1.1.1, 1.1.1.284
   H+ + NADH + phenylacetaldehyde => 2-phenylethanol + NAD  (cytoplasm)
   Genes: ADH5 or SFA1 or ADH1
   Evidence: PMID 12702265

4. aldehyde dehydrogenase (2-phenylethanol, NADP), EC 1.1.1.2
   H+ + NADPH + phenylacetaldehyde => 2-phenylethanol + NADP(+)  (cytoplasm)
   Genes: ADH7 or ADH6
   Evidence: PMID 11742541, 12423374

5. 2-phenylacetamide amidohydrolase, EC 3.5.1.4
   H2O + 2-Phenylacetamide <=> ammonium + phenylacetic acid  (cytoplasm)
   Genes: AMD2
   Note: added after new annotation (PR #142)

6. R06790
   H+ + phenylacetic acid => 4-hydroxyphenyl acetate  (cytoplasm)
   Note: metabolites observed in metabolomics data (PR #156) | MetaNetX ID curated (PR #220)

7. D-amino-acid N-acetyltransferase HPA3 (DNT) (EC 2.3.1.36) (EC 2.3.1.48) (Histone and other protein acetyltransferase 3)
   acetyl-CoA + [protein]-L-lysine <=> coenzyme A + H+ + [protein]-N(6)-acetyl-L-lysine  (cytoplasm)
   Genes: HPA3
   Note: added after new annotation (PR #142)

8. D-phenylalanine N-acetyltransferase, EC 2.3.1.36
   acetyl-CoA + D-phenylalanine => coenzyme A + N-acetyl-D-phenylalanine  (cytoplasm)
   Genes: HPA3 or HPA2
   Note: New rxns from databases curation (PR #304)

Subsystem: Phenylalanine metabolism